A KEGG organism pathway
Organism: Mesomycoplasma hyopneumoniae 7448 (Prokaryotes > Bacteria > Mycoplasmatota > Mesomycoplasma)
Projected from a reference pathway through KEGG orthologs, so not all of it need apply to this organism.
Only part of this genome's gene assignments is listed here.

[Genes]
  nfo (MHP7448_0062): deoxyribonuclease IV [K01151; EC 3.1.21.2]
  lig (MHP7448_0266): DNA ligase (NAD+) [K01972; EC 6.5.1.2]
  ung (MHP7448_0130): uracil-DNA glycosylase [K03648; EC 3.2.2.27]
  fpg (MHP7448_0578): formamidopyrimidine-DNA glycosylase [K10563; EC 3.2.2.23, 4.2.99.18]

This pathway is Base excision repair - Mesomycoplasma hyopneumoniae 7448.
KEGG pathway mhp03410
Class: Genetic Information Processing > Replication and repair
